One subsystem of Path2Models BMID000000141723, a genome-scale metabolic model of Neisseria gonorrhoeae (strain NCCP11945): 2 reactions and 3 genes.
The model assigns no subsystems; reactions are grouped by the KEGG pathway of their KEGG reaction, so a group may be only a fragment of its pathway. Arrows are two-way because the pipeline did not curate directions.

1. L-tyrosine:2-oxoglutarate aminotransferase, EC 2.6.1.1, 2.6.1.5, 2.6.1.57, 2.6.1.9
   2-oxoglutarate + L-tyrosine zwitterion <-> 3-(4-hydroxyphenyl)pyruvate + L-glutamate  (intracellular)
   Genes: NGK_1713 or NGK_0266 or NGK_1554

2. L-Tyrosine:oxygen oxidoreductase (deaminating), EC 1.4.3.2
   H(+) + H2O + dioxygen + L-tyrosine zwitterion <-> H(+) + NH4(+) + 3-(4-hydroxyphenyl)pyruvate + hydrogen peroxide  (intracellular)
   Genes: NGK_0266 or NGK_1554 or NGK_1713

Genes: NGK_1713, NGK_0266, NGK_1554

Subsystem: Isoquinoline alkaloid biosynthesis